Nicotinate and nicotinamide metabolism in an organism or community that the file does not name
Subsystem of FNED7-bin-6 (celawson87/reverseEcology), a genome-scale metabolic model of an organism or community that the file does not name. It holds 9 reactions and 9 genes.
The model file names no subsystems; reactions are grouped by the subsystem or pathway that their identifiers have in BiGG, VMH, KEGG or MetaCyc, so a group may be only a fragment of its pathway.

1. Deamido-NAD+:L-glutamine amido-ligase (AMP-forming), EC 6.3.5.1
   H2O + ATP + L-Glutamine + Deamido-NAD → NAD + PPi + AMP + L-Glutamate + 2 H+  (cytosol)
   Genes: FNED7-bin-6_CDS_1798

2. Nicotinate nucleotide pyrophosphate phosphoribosyltransferase carboxylating, EC 2.4.2.19
   H+ + PRPP + Quinolinate → CO2 + PPi + Nicotinate ribonucleotide  (cytosol)
   Genes: FNED7-bin-6_CDS_2117

3. N-Ribosylnicotinamide:orthophosphate ribosyltransferase, EC 2.4.2.1
   Phosphate + N-Ribosylnicotinamide ⇌ H+ + Nicotinamide + Ribose 1-phosphate  (cytosol)
   Genes: FNED7-bin-6_CDS_1973

4. Nicotinate D-ribonucleoside:orthophosphate ribosyltransferase, EC 2.4.2.1
   Phosphate + Nicotinate D-ribonucleoside ⇌ H+ + Niacin + Ribose 1-phosphate  (cytosol)
   Genes: FNED7-bin-6_CDS_1973

5. NADPH:NAD+ oxidoreductase (B-specific), EC 1.6.1.1, 1.6.1.2, 1.6.1.3
   NAD + NADPH ⇌ NADH + NADP  (cytosol)
   Genes: (FNED7-bin-6_CDS_1899 or FNED7-bin-6_CDS_1900) or FNED7-bin-6_CDS_1901

6. ATP:N-ribosylnicotinamide 5'-phosphotransferase, EC 2.7.1.22
   ATP + N-Ribosylnicotinamide ⇌ ADP + H+ + Nicotinamide ribonucleotide  (cytosol)
   Genes: FNED7-bin-6_CDS_1352

7. ATP:NAD+ 2'-phosphotransferase, EC 2.7.1.23
   ATP + NAD ⇌ NADP + ADP + H+  (cytosol)
   Genes: FNED7-bin-6_CDS_2440

8. L aspartate oxygen oxidoreductase, EC 1.4.3.16
   O2 + L-Aspartate → H2O2 + H+ + Iminoaspartate  (cytosol)
   Genes: FNED7-bin-6_CDS_2118

9. deamido NAD ammonia ligase AMP forming, EC 6.3.1.5, 6.3.5.1
   ATP + NH3 + Deamido-NAD → NAD + PPi + AMP + 2 H+  (cytosol)
   Genes: FNED7-bin-6_CDS_1798